208479.0 (lanl/friendlyNets), a genome-scale metabolic model of Enterocloster bolteae: subsystems with one or two reactions
The model file names no subsystems; reactions are grouped by the subsystem or pathway that their identifiers have in BiGG, VMH, KEGG or MetaCyc, so a group may be only a fragment of its pathway.

Biosynthesis of siderophore group nonribosomal peptides
1. Isochorismate pyruvate-hydrolase (rxn02177_c0), EC 3.3.2.1
   H2O + Isochorismate → Pyruvate + 2,3-Dihydroxy-2,3-dihydrobenzoate  (cytosol)
   Genes: UOX67794.1

S-adenosyl-L-methionine cycle I
1. S-ribosylhomocysteine lyase (rxn05958_c0), EC 4.4.1.21
   S-Ribosylhomocysteine → Homocysteine + 4-5-dihydroxy-2-3-pentanedione  (cytosol)
   Genes: UOX69632.1

(aminomethyl)phosphonate degradation
1. diphosphate phosphohydrolase (rxn00001_c0), EC 3.6.1.1
   H2O + PPi → 2 Phosphate + H+  (cytosol)
   Genes: UOX67532.1 or UOX68723.1

Taurine and hypotaurine metabolism
1. ATP:acetate phosphotransferase (rxn00225_c0), EC 2.7.2.1, 2.7.2.15
   ATP + Acetate ⇌ Acetylphosphate + ADP  (cytosol)
   Genes: UOX71977.1
2. acetyl-CoA:phosphate acetyltransferase (rxn00173_c0), EC 2.3.1.8
   Phosphate + Acetyl-CoA ⇌ CoA + Acetylphosphate  (cytosol)
   Genes: UOX67746.1 or UOX71976.1

2-deoxy-D-glucose 6-phosphate degradation
1. 2-deoxy-D-gluconate 3-dehydrogenase (rxn02842_c0), EC 1.1.1.125
   2-Deoxy-D-gluconate + NAD ⇌ 3-Dehydro-2-deoxy-D-gluconate + NADH + H+  (cytosol)
   Genes: UOX69953.1 or UOX70771.1 or UOX71019.1 or UOX69390.1

Phosphonate and phosphinate metabolism
1. 2-Phosphonoacetaldehyde phosphonohydrolase (rxn00537_c0), EC 3.11.1.1
   Phosphonoacetaldehyde + H2O → Phosphate + H+ + Acetaldehyde  (cytosol)
   Genes: UOX72843.1

L-lysine biosynthesis I
1. L-Aspartate-4-semialdehyde hydro-lyase (adding pyruvate and cyclizing) (rxn01644_c0), EC 4.2.1.52
   L-Aspartate4-semialdehyde + Pyruvate → Dihydrodipicolinate + 2 H2O + H+  (cytosol)
   Genes: UOX70963.1 or UOX72316.1 or UOX67987.1

glycerol degradation I
1. glycerol transport in/out via diffusion reversible (rxn05581_c0)
   Glycerol [cytosol] ⇌ Glycerol [extracellular space]
   Genes: UOX67572.1

citrate lyase activation
1. ATP:3'-dephospho-CoA 5-triphosphoribosyltransferase (rxn09320_c0), EC 2.4.2.52, 2.7.8.25
   ATP + Dephospho-CoA → 2'-(5''-triphosphoribosyl)-3'-dephospho-CoA + Adenine  (cytosol)
   Genes: UOX70430.1

Lipoic acid metabolism
1. ATP:lipoate adenylyltransferase (rxn07584_c0), EC 2.7.7.63
   Lipoate + ATP → Lipoyl-AMP + PPi  (cytosol)
   Genes: UOX68560.1 or UOX69483.1
2. ATP:lipoate adenylyltransferase (rxn15699_c0), EC 2.7.7.63
   (R)-Lipoic acid + ATP → PPi + Lipoyl-AMP  (cytosol)
   Genes: UOX68560.1 or UOX69483.1

superoxide radicals degradation
1. Superoxide:superoxide oxidoreductase (rxn00206_c0), EC 1.15.1.1
   O2 + H2O2 → 2 O2- + 2 H+  (cytosol)
   Genes: UOX67892.1

fructoselysine and psicoselysine degradation
1. rxn11510 (rxn11510_c0), EC 2.7.1.-, 2.7.1.218
   fructoselysine + ATP → Fructoselysine 6-phosphate + ADP  (cytosol)
   Genes: UOX68934.1 or UOX70203.1

rubber biosynthesis
1. Farnesyl diphosphate:Isopentenyl diphosphate farnesyl cistransferase (rxn03843_c0), EC 2.5.1.-
   Farnesyldiphosphate + Isopentenyldiphosphate → trans,trans,cis-Geranylgeranyl diphosphate + PPi + H+  (cytosol)
   Genes: UOX69963.1 or UOX71813.1

glycerol degradation V
1. Phosphoenolpyruvate:glycerone phosphotransferase (rxn00745_c0), EC 2.7.1.121
   Phosphoenolpyruvate + Glycerone ⇌ Pyruvate + Glycerone-phosphate  (cytosol)
   Genes: UOX69256.1 or UOX67566.1 or UOX67567.1 or UOX69257.1 or UOX67565.1 or UOX67565.1 or UOX71668.1 or UOX71637.1 or UOX71481.1

Glutathione metabolism
1. L-cysteinylglycine dipeptidase (rxn00650_c0), EC 3.4.11.1, 3.4.11.2, 3.4.11.23
   H2O + Cys-Gly ⇌ Glycine + L-Cysteine  (cytosol)
   Genes: UOX71436.1 or UOX70019.1 or UOX70624.1 or UOX68856.1 or UOX68880.1 or UOX71436.1

heterolactic fermentation
1. rxn11040 (rxn11040_c0), EC 1.1.1.343, 1.1.1.44
   6-Phospho-D-gluconate + NAD → NADH + CO2 + D-Ribulose5-phosphate  (cytosol)
   Genes: UOX68970.1

ATP biosynthesis
1. F(1)-ATPase (rxn08173_c0), EC 3.6.3.14, 7.1.2.2
   ADP [cytosol] + Phosphate [cytosol] + 4 H+ [extracellular space] ⇌ H2O [cytosol] + ATP [cytosol] + 3 H+ [cytosol]
   Genes: UOX72128.1 or UOX72127.1 or (UOX72768.1 and UOX72123.1 and UOX72124.1 and UOX72122.1 and UOX72125.1)

Tyrosine metabolism
1. 4-fumarylacetoacetate fumarylhydrolase (rxn00993_c0), EC 3.7.1.2
   H+ + Fumarate + Acetoacetate ⇌ Fumarylacetoacetate + H2O  (cytosol)
   Genes: UOX69637.1

adenosylcobalamin biosynthesis II (aerobic)
1. S-adenosyl-L-methionine:uroporphyrinogen-III C-methyltransferase (rxn05005_c0), EC 2.1.1.107
   S-Adenosyl-L-methionine + UroporphyrinogenIII ⇌ Precorrin 1 + S-Adenosyl-homocysteine + H+  (cytosol)
   Genes: UOX72024.1 or UOX72022.1
2. S-adenosyl-L-methionine:precorrin-1 C-methyltransferase (rxn05006_c0), EC 2.1.1.107
   S-Adenosyl-L-methionine + Precorrin 1 ⇌ S-Adenosyl-homocysteine + Precorrin 2  (cytosol)
   Genes: UOX72024.1 or UOX72022.1

aerobic respiration I (cytochrome c)
1. dihydronicotinamide adenine dinucleotide-coenzyme Q reductase (rxn08975_c0), EC 1.6.5.2, 1.6.5.3, 1.6.5.9
   NADH + H+ + Ubiquinone-8 → NAD + Ubiquinol-8  (cytosol)
   Genes: UOX69290.1
2. fumarate reductase complex (i.e. FRD, involved in anaerobic respiration, repressed in aerobic respiration) (rxn09272_c0), EC 1.3.5.1, 1.3.99.1
   Succinate + Ubiquinone-8 ⇌ Fumarate + Ubiquinol-8  (cytosol)
   Genes: UOX70479.1 or UOX70479.1

Ascorbate and aldarate metabolism
1. 5-Dehydro-4-deoxy-D-glucarate tartronate-semialdehyde-lyase (rxn01990_c0), EC 4.1.2.20
   5-Dehydro-4-deoxy-D-glucarate ⇌ Pyruvate + Tartronate semialdehyde  (cytosol)
   Genes: UOX72436.1
2. rxn02346 (rxn02346_c0), EC 4.1.2.20
   Pyruvate + Tartronate semialdehyde ⇌ 2-Dehydro-3-deoxy-D-glucarate  (cytosol)
   Genes: UOX72436.1

acetoin degradation
1. acetyl-CoA:acetoin O-acetyltransferase (rxn09953_c0), EC 2.3.1.190
   ACTN + NAD + CoA ⇌ NADH + Acetyl-CoA + H+ + Acetaldehyde  (cytosol)
   Genes: UOX68554.1 or UOX68555.1

ophiobolin F biosynthesis
1. geranylgeranyl-diphosphate:isopentenyl-diphosphate transtransferase (rxn05287_c0), EC 2.5.1.81
   Geranylgeranyl diphosphate + Isopentenyldiphosphate → pendp + PPi + H+  (cytosol)
   Genes: UOX67562.1

phenylmercury acetate degradation
1. Hg:NADP+ oxidoreductase (rxn02021_c0), EC 1.16.1.1
   Hg + NADP ⇌ NADPH + H+ + Hg2+  (cytosol)
   Genes: UOX71682.1

Selenocompound metabolism
1. ATP:selenide, water phosphotransferase (rxn02569_c0), EC 2.7.9.3
   Selenide + H2O + ATP → Selenophosphate + Phosphate + AMP + 2 H+  (cytosol)
   Genes: UOX72730.1

long-chain fatty acid activation
1. acyl-coenzyme A ligase (rxn09449_c0), EC 6.2.1.3
   ocdca + ATP + CoA → strcoa + PPi + AMP + H+  (cytosol)
   Genes: UOX70243.1 or UOX68712.1 or UOX69589.1 or UOX70986.1 or UOX71018.1
2. acyl-coenzyme A ligase (rxn05736_c0), EC 6.2.1.3
   Myristic acid + ATP + CoA → PPi + AMP + H+ + Myristoyl-CoA  (cytosol)
   Genes: UOX70243.1 or UOX68712.1 or UOX69589.1 or UOX70986.1 or UOX71018.1

Carbon fixation pathways in prokaryotes
1. Succinate:(acceptor) oxidoreductase (rxn00288_c0), EC 1.3.99.1
   Fumarate + FADH2 → FAD + Succinate + H+  (cytosol)
   Genes: UOX70479.1

Caprolactam degradation
1. epsilon-Caprolactone lactonohydrolase (rxn02663_c0), EC 3.1.1.-, 3.1.1.17
   2-Oxepanone + H2O ⇌ 6-Hydroxyhexanoate + H+  (cytosol)
   Genes: UOX72437.1

beta-Alanine metabolism
1. 3-aminopropanal:NAD+ oxidoreductase (rxn00653_c0), EC 1.2.1.-, 1.2.1.19, 1.2.1.3
   beta-Alanine + NADH + 2 H+ ⇌ 3-Aminopropanal + H2O + NAD  (cytosol)
   Genes: UOX70801.1

9-decynoate biosynthesis
1. acyl-[acyl-carrier-protein] synthetase  (n-C10:0) (rxn08021_c0), EC 6.2.1.20
   Decanoate + ATP + ACP → PPi + AMP + H+ + Decanoyl-ACP  (cytosol)
   Genes: UOX68713.1 or UOX69336.1 or UOX72005.1

sedoheptulose bisphosphate bypass
1. ATP:Sedoheptulose 7-phosphate 1-phosphotransferase (rxn01343_c0), EC 2.7.1.11
   ATP + Sedoheptulose7-phosphate → ADP + H+ + Sedoheptulose 1,7-bisphosphate  (cytosol)
   Genes: UOX70769.1 or UOX69278.1 or UOX72429.1 or UOX71639.1

pentose phosphate pathway (oxidative branch) I
1. D-glucose-6-phosphate:NADP+ 1-oxidoreductase (rxn00604_c0), EC 1.1.1.363, 1.1.1.49
   NADP + D-glucose-6-phosphate ⇌ NADPH + H+ + 6-phospho-D-glucono-1-5-lactone  (cytosol)
   Genes: UOX68971.1

superpathway of fucose and rhamnose degradation
1. RXN0-5306 (rxn26307_c0), EC 5.1.3.-, 5.1.3.32
   alpha-L-Rhamnose ⇌ beta-L-Rhamnose  (cytosol)
   Genes: UOX71429.1

thiamine diphosphate biosynthesis I (E. coli)
1. thiamin phosphate synthase (rxn23043_c0), EC 2.5.1.3
   (2R,5Z)-4-methyl-5-[2-(phosphonatooxy)ethylidene]-2,5-dihydro-1,3-thiazole-2-carboxylate + 2 H+ + 4-Amino-2-methyl-5-diphosphomethylpyrimidine → CO2 + PPi + Thiamine phosphate  (cytosol)
   Genes: UOX69063.1

cytidylyl molybdenum cofactor biosynthesis
1. molybdenum cofactor cytidylyltransferase (rxn26361_c0), EC 2.7.7.76
   CTP + Mo-molybdopterin ⇌ MCD + PPi  (cytosol)
   Genes: UOX71000.1

prenylated FMNH2 biosynthesis
1. rxn46694_c0, EC 2.5.1.129
   FMNH2 + DMAP ⇌ 3,3,4,5-tetramethyl-7-[(2S,3S,4R)-2,3,4-trihydroxy-5-(phosphonatooxy)pentyl]-2,3-dihydro-1H,7H-naphtho[1,8-fg]pteridine-9,11(8H,10H)-dione + Phosphate  (cytosol)
   Genes: UOX71401.1 or UOX67551.1

reductive acetyl coenzyme A pathway I (homoacetogenic bacteria)
1. rxn40505_c0, EC 1.2.7.4
   CO + 2 Oxidized-ferredoxins + H2O ⇌ 2 Reduced-ferredoxins + CO2 + 3 H+  (cytosol)
   Genes: UOX68764.1

pyruvate fermentation to acetate and lactate I
1. pyruvate:NAD+ 2-oxidoreductase (CoA-acetylating) (rxn00154_c0), EC 1.2.1.-, 1.2.1.M10, 1.2.4.1
   NAD + CoA + Pyruvate → NADH + CO2 + Acetyl-CoA  (cytosol)
   Genes: UOX69484.1 or UOX68059.1 or UOX68550.1 or UOX70126.1 or UOX67540.1

S-methyl-5'-thioadenosine degradation III
1. S-methyl-5'-thioadenosine amidohydrolase (rxn16503_c0), EC 3.5.4.31
   H2O + H+ + 5-Methylthioadenosine → 5'-Deoxy-5'-methylthioinosine + NH3  (cytosol)
   Genes: UOX69804.1 or UOX68552.1 or UOX67736.1 or UOX69804.1 or UOX68552.1 or UOX67736.1

methylerythritol phosphate pathway I
1. rxn43581_c0, EC 1.17.7.3
   1-Hydroxy-2-methyl-2-butenyl 4-diphosphate + Oxidized-flavodoxins + H2O ⇌ Reduced-flavodoxins + 2 H+ + 2-C-methyl-D-erythritol2-4-cyclodiphosphate  (cytosol)
   Genes: UOX71817.1

4-hydroxyphenylacetate degradation
1. 4 HPA 3-hydroxylase (rxn24966_c0), EC 1.14.14.9
   4-Hydroxyphenylacetate + O2 + FADH2 → Homoprotocatechuate + H2O + FAD  (cytosol)
   Genes: UOX69381.1 or UOX69379.1

UDP-N-acetyl-beta-L-fucosamine biosynthesis
1. UDP-2-acetamido-2,6-dideoxy-beta-L-talose 2-epimerase (rxn40418_c0), EC 5.1.3.28
   UDP-2-acetamido-2,6-dideoxy-beta-L-talose ⇌ UDP-2-acetamido-2,6-dideoxy-L-galactose(2-)  (cytosol)
   Genes: UOX72343.1

glycogen degradation I
1. maltodextrin phosphorylase (rxn26127_c0), EC 2.4.1.1
   Phosphate + Maltotetraose → Glucose-1-phosphate + Amylotriose  (cytosol)
   Genes: UOX68727.1 or UOX71505.1

Tryptophan metabolism
1. rxn02989 (rxn02989_c0)
   2-Amino-3-carboxymuconate semialdehyde → H2O + Quinolinate  (cytosol)

L-lysine degradation VII
1. RXN-8243 (rxn24718_c0)
   H2O2 + 2-Oxo-6-aminocaproate → 5-Aminopentanoate + H2O + CO2  (cytosol)

poly(ribitol phosphate) wall teichoic acid biosynthesis I (B. subtilis)
1. UDP-N-acetyl-D-mannosamine:N-acetyl-beta-D-glucosaminyldiphosphoundecaprenol beta-1,4-N-acetylmannosaminyltransferase (rxn03852_c0), EC 2.4.1.187
   UDP-N-acetyl-D-mannosamine + Undecaprenyl diphospho N-acetyl-glucosamine → N-Acetyl-beta-D-mannosaminyl-1,4-N-acetyl-D- glucosaminyldiphosphoundecaprenol + UDP  (cytosol)

enterobacterial common antigen biosynthesis
1. UDP-N-acetyl-D-glucosamine:undecaprenyl-phosphate N-acetyl-D-glucosamine phosphotransferase (rxn08040_c0), EC 2.7.8.33
   UDP-N-acetylglucosamine + Undecaprenylphosphate → UMP + Undecaprenyl diphospho N-acetyl-glucosamine  (cytosol)

Synthesis and degradation of ketone bodies
1. (S)-3-hydroxy-3-methylglutaryl-CoA acetoacetate-lyase (acetyl-CoA-forming) (rxn00991_c0), EC 4.1.3.4
   Acetyl-CoA + Acetoacetate → HMG-CoA  (cytosol)

trehalose biosynthesis I
1. UDPglucose:D-glucose-6-phosphate 1-alpha-D-glucosyltransferase (rxn00605_c0), EC 2.4.1.15
   UDP + Trehalose 6-phosphate → UDP-glucose + D-glucose-6-phosphate  (cytosol)

pyridoxal 5'-phosphate biosynthesis II
1. pyridoxal 5'-phosphate synthase (glutamine hydrolyzing) (rxn21635_c0), EC 4.3.3.6
   L-Glutamine + ribose-5-phosphate + Glyceraldehyde3-phosphate → 3 H2O + Phosphate + Pyridoxal phosphate + L-Glutamate + H+  (cytosol)

mixed acid fermentation
1. phosphate:oxaloacetate carboxy-lyase (phosphorylating) (rxn20508_c0), EC 4.1.1.31
   Phosphate + Oxaloacetate → Phosphoenolpyruvate + H2CO3  (cytosol)

L-methionine biosynthesis I
1. rxn41492_c0
   Dehydroalanine → 2-iminiopropanoate  (cytosol)
2. rxn44493_c0
   H2O + 2-iminiopropanoate → NH3 + Pyruvate  (cytosol)

L-cysteine degradation II
1. rxn47875_c0
   L-Cysteine → H+ + H2S + Dehydroalanine  (cytosol)